A KEGG organism pathway
Organism: Ursus maritimus (polar bear) (Eukaryotes > Animals > Mammals > Carnivora) (part 2 of 3)
The steps and any description are KEGG's general ones. This genome's genes are matched to them by orthology.

## Further reactions
- Oxaloacetate <=> Phosphoenolpyruvate. GTP + Oxaloacetate <=> GDP + Phosphoenolpyruvate + CO2 (R00431, EC 4.1.1.32). Catalysed by phosphoenolpyruvate carboxykinase (GTP): PCK1 (103670947), PCK2 (103679274).
- Oxaloacetate <=> Phosphoenolpyruvate. ITP + Oxaloacetate <=> IDP + Phosphoenolpyruvate + CO2 (R00726, EC 4.1.1.32). Catalysed by phosphoenolpyruvate carboxykinase (GTP): PCK1, PCK2.
- Sinapyl alcohol <=> Syringyl lignin (R03919, EC 1.11.1.7). Catalysed by peroxiredoxin 6: PRDX6 (103668169).
- 3,4-Dihydroxy-L-phenylalanine <=> Dopamine. 3,4-Dihydroxy-L-phenylalanine <=> Dopamine + CO2 (R02080, EC 4.1.1.28). Catalysed by aromatic-L-amino-acid/L-tryptophan decarboxylase: DDC.
- Dopamine <=> 3,4-Dihydroxyphenylacetaldehyde. Dopamine + H2O + Oxygen <=> 3,4-Dihydroxyphenylacetaldehyde + Ammonia + Hydrogen peroxide (R04300, EC 1.4.3.21, 1.4.3.4). Catalysed by monoamine oxidase: MAOB (103679199), 103679200; primary-amine oxidase: AOC2 (103672591), AOC3 (103672631).
- L-Tyrosine <=> 3-(4-Hydroxyphenyl)pyruvate. L-Tyrosine + H2O + Oxygen <=> 3-(4-Hydroxyphenyl)pyruvate + Ammonia + Hydrogen peroxide (R00729, EC 1.4.3.2). Catalysed by L-amino-acid oxidase: IL4I1 (103657267), 103670918.
- L-Tyrosine <=> 3,4-Dihydroxy-L-phenylalanine. L-Tyrosine + Oxygen <=> 3,4-Dihydroxy-L-phenylalanine + H2O (R00731, EC 1.14.18.1). Catalysed by tyrosinase: TYR (103675370).
- L-Tyrosine <=> 3-(4-Hydroxyphenyl)pyruvate. L-Tyrosine + 2-Oxoglutarate <=> 3-(4-Hydroxyphenyl)pyruvate + L-Glutamate (R00734, EC 2.6.1.1, 2.6.1.5). Catalysed by tyrosine aminotransferase: TAT; aspartate aminotransferase, cytoplasmic: GOT1L1, GOT1; aspartate aminotransferase, mitochondrial: GOT2.
- L-Tyrosine <=> Tyramine. L-Tyrosine <=> Tyramine + CO2 (R00736, EC 4.1.1.28). Catalysed by aromatic-L-amino-acid/L-tryptophan decarboxylase: DDC.
- Tyramine <=> Dopamine. Tyramine + Oxygen + NADH + H+ <=> Dopamine + NAD+ + H2O (R02383, EC 1.14.18.1). Catalysed by tyrosinase: TYR.
- L-Tyrosine <=> 3,4-Dihydroxy-L-phenylalanine. L-Tyrosine + Tetrahydrobiopterin + Oxygen <=> 3,4-Dihydroxy-L-phenylalanine + 4a-Hydroxytetrahydrobiopterin (R07212, EC 1.14.16.2). Catalysed by tyrosine 3-monooxygenase: TH (103671121).
- Coniferyl alcohol <=> Guaiacyl lignin (R02596, EC 1.11.1.7). Catalysed by peroxiredoxin 6: PRDX6.
- 4-Coumaryl alcohol <=> p-Hydroxyphenyl lignin (R04007, EC 1.11.1.7). Catalysed by peroxiredoxin 6: PRDX6.
- Dimethylallyl diphosphate <=> tRNA containing 6-isopentenyladenosine. Dimethylallyl diphosphate + tRNA adenine <=> Diphosphate + tRNA containing 6-isopentenyladenosine (R01122, EC 2.5.1.75). Catalysed by tRNA dimethylallyltransferase: TRIT1 (103682399).
- Menaquinone <=> Menaquinol. Menaquinone + H+ + NADH <=> Menaquinol + NAD+ (R02964, EC 1.6.5.2). Catalysed by NAD(P)H dehydrogenase (quinone): NQO1 (103673610).
- Menaquinol <=> 2,3-Epoxymenaquinone. 2,3-Epoxymenaquinone + Gla protein + H2O <=> Menaquinol + Gla protein precursor + CO2 + Oxygen (R09991, EC 4.1.1.90). Catalysed by vitamin K-dependent gamma-carboxylase: GGCX (103671848).
- Menaquinone <=> 2,3-Epoxymenaquinone. 2,3-Epoxymenaquinone + Dithiothreitol <=> Menaquinone + Oxidized dithiothreitol + H2O (R09992, EC 1.17.4.4). Catalysed by vitamin-K-epoxide reductase (warfarin-sensitive): VKORC1 (103657883), VKORC1L1 (103670242).
- Phylloquinol <=> Phylloquinone. Phylloquinone + NADH + H+ <=> Phylloquinol + NAD+ (R03816, EC 1.6.5.2). Catalysed by NAD(P)H dehydrogenase (quinone): NQO1.
- Phylloquinone <=> Vitamin K1 epoxide. Phylloquinone + Oxidized dithiothreitol + H2O <=> Vitamin K1 epoxide + Dithiothreitol (R03511, EC 1.17.4.4). Catalysed by vitamin-K-epoxide reductase (warfarin-sensitive): VKORC1, VKORC1L1.
- Phylloquinol <=> Vitamin K1 epoxide. Gla protein + Vitamin K1 epoxide + H2O <=> Gla protein precursor + Phylloquinol + CO2 + Oxygen (R05144, EC 4.1.1.90). Catalysed by vitamin K-dependent gamma-carboxylase: GGCX.
- L-Histidine <=> Histamine. L-Histidine <=> Histamine + CO2 (R01167, EC 4.1.1.22). Catalysed by histidine decarboxylase: HDC (103676731).
- 2-Oxoglutarate <=> Succinyl-CoA. 2-Oxoglutarate + CoA + NAD+ <=> Succinyl-CoA + CO2 + NADH + H+ (R08549, EC 1.2.1.105). Catalysed by 2-oxoglutarate dehydrogenase E1 component: OGDHL (103667905), OGDH (103674568); dihydrolipoyl dehydrogenase: DLD; 2-oxoglutarate dehydrogenase E2 component (dihydrolipoamide succinyltransferase): DLST (103674142).
- L-Glutamate <=> L-Glutamyl 5-phosphate. ATP + L-Glutamate <=> ADP + L-Glutamyl 5-phosphate (R00239, EC 2.7.2.11). Catalysed by delta-1-pyrroline-5-carboxylate synthetase: ALDH18A1 (103671341).
- L-Glutamate <=> N-Acetyl-L-glutamate. Acetyl-CoA + L-Glutamate <=> CoA + N-Acetyl-L-glutamate (R00259, EC 2.3.1.1). Catalysed by N-acetylglutamate synthase: NAGS (103665859).
- Uroporphyrinogen I <=> Coproporphyrinogen I. Uroporphyrinogen I <=> Coproporphyrinogen I + 4 CO2 (R04972, EC 4.1.1.37). Catalysed by uroporphyrinogen decarboxylase: UROD.
- Coproporphyrinogen III <=> Coproporphyrin III. Coproporphyrinogen III + 3 Oxygen <=> Coproporphyrin III + 3 Hydrogen peroxide (R04178, EC 1.3.3.15). Catalysed by protoporphyrinogen/coproporphyrinogen III oxidase: PPOX.
- Heme <=> Biliverdin. Heme + 3 [Reduced NADPH---hemoprotein reductase] + 3 Oxygen <=> Biliverdin + CO + Fe2+ + 3 [Oxidized NADPH---hemoprotein reductase] + 3 H2O (R00311, EC 1.14.14.18). Catalysed by heme oxygenase 1: HMOX1 (103676557); heme oxygenase 2: HMOX2 (103668554).
- Heme <=> Heme O. Heme + H2O + trans,trans-Farnesyl diphosphate <=> Heme O + Diphosphate (R07411, EC 2.5.1.141). Catalysed by heme o synthase: 103660515.
- Heme O <=> Heme A. Heme O + H2O + 2 Acceptor <=> Heme A + 2 Reduced acceptor (R07412, EC 1.17.99.9). Catalysed by heme a synthase: COX15 (103676029).
- 3-Phospho-D-glycerate <=> 3-Phospho-D-glyceroyl phosphate. ATP + 3-Phospho-D-glycerate <=> ADP + 3-Phospho-D-glyceroyl phosphate (R01512, EC 2.7.2.3). Catalysed by phosphoglycerate kinase: PGK2 (103664016), PGK1 (103675821).
- 3-Phospho-D-glycerate <=> 3-Phosphonooxypyruvate. 3-Phospho-D-glycerate + NAD+ <=> 3-Phosphonooxypyruvate + NADH + H+ (R01513, EC 1.1.1.95). Catalysed by D-3-phosphoglycerate dehydrogenase / 2-oxoglutarate reductase: PHGDH (103677122).
- L-Serine <=> Pyruvate. L-Serine <=> Pyruvate + Ammonia (R00220, EC 4.3.1.17, 4.3.1.19). Catalysed by L-serine/L-threonine ammonia-lyase: SDS (103661204), SDSL (103661205).
- L-Serine <=> O-Phospho-L-serine. O-Phospho-L-serine + H2O <=> L-Serine + Orthophosphate (R00582, EC 3.1.3.3). Catalysed by phosphoserine phosphatase: PSPH (103670189).
- O-Phospho-L-serine <=> 3-Phosphonooxypyruvate. O-Phospho-L-serine + 2-Oxoglutarate <=> 3-Phosphonooxypyruvate + L-Glutamate (R04173, EC 2.6.1.52). Catalysed by phosphoserine aminotransferase: PSAT1 (103663283).
- L-Serine <=> L-Cysteine. L-Serine + Hydrogen sulfide <=> L-Cysteine + H2O (R00891, EC 4.2.1.22). Catalysed by cystathionine beta-synthase: CBS (103680763).
- L-Serine <=> L-Cystathionine. L-Serine + L-Homocysteine <=> L-Cystathionine + H2O (R01290, EC 4.2.1.22). Catalysed by cystathionine beta-synthase: CBS.
- L-Cystathionine <=> L-Cysteine. L-Cystathionine + H2O <=> L-Cysteine + Ammonia + 2-Oxobutanoate (R01001, EC 4.4.1.1). Catalysed by cystathionine gamma-lyase: CTH (103663016).
- L-Cystathionine <=> L-Homocysteine. L-Cystathionine + H2O <=> L-Homocysteine + Ammonia + Pyruvate (R01286, EC 4.4.1.13). Catalysed by kynurenine---oxoglutarate transaminase / cysteine-S-conjugate beta-lyase / glutamine---phenylpyruvate transaminase: KYAT3 (103662922), KYAT1 (103670433).
- L-Homocysteine <=> L-Methionine. 5-Methyltetrahydrofolate + L-Homocysteine <=> Tetrahydrofolate + L-Methionine (R00946, EC 2.1.1.13). Catalysed by 5-methyltetrahydrofolate--homocysteine methyltransferase: MTR (103662006).
- 2-Oxo-5-methylthiopentanoic acid <=> Homomethionine. 2-Oxo-5-methylthiopentanoic acid + L-Amino acid <=> Homomethionine + 2-Oxo acid (R08622, EC 2.6.1.-). Catalysed by branched-chain amino acid aminotransferase: BCAT2, BCAT1.
- L-Homocysteine <=> L-Methionine. Betaine + L-Homocysteine <=> N,N-Dimethylglycine + L-Methionine (R02821, EC 2.1.1.5). Catalysed by betaine-homocysteine S-methyltransferase: BHMT (103681460).
- L-Homocysteine <=> L-Methionine. S-Methyl-L-methionine + L-Homocysteine <=> 2 L-Methionine (R11063, EC 2.1.1.10). Catalysed by homocysteine S-methyltransferase: BHMT2 (103681494).
- D-Glycerate <=> 2-Phospho-D-glycerate. D-Glycerate + ATP <=> 2-Phospho-D-glycerate + ADP (R08572, EC 2.7.1.165). Catalysed by glycerate 2-kinase: GLYCTK (103674764).
- 2-Phospho-D-glycerate <=> Phosphoenolpyruvate. 2-Phospho-D-glycerate <=> Phosphoenolpyruvate + H2O (R00658, EC 4.2.1.11). Catalysed by enolase 1/2/3: ENO2 (103656181), ENO3 (103660337), ENO1 (103666878); enolase 4: ENO4 (103657541).
- 2-Phospho-D-glycerate <=> 3-Phospho-D-glycerate (R01518, EC 5.4.2.11). Catalysed by 2,3-bisphosphoglycerate-dependent phosphoglycerate mutase: PGAM1 (103658838), PGAM2 (103674575); bisphosphoglycerate/phosphoglycerate mutase: BPGM (103678255).
- Ammonia <=> L-Glutamine. L-Glutamine + H2O <=> L-Glutamate + Ammonia (R00256, EC 3.5.1.2, 6.3.5.5). Catalysed by glutaminase: GLS2 (103656269), GLS (103659932); carbamoyl-phosphate synthase / aspartate carbamoyltransferase / dihydroorotase: 103671649.
- L-Proline <=> (S)-1-Pyrroline-5-carboxylate. L-Proline + NAD+ <=> (S)-1-Pyrroline-5-carboxylate + NADH + H+ (R01248, EC 1.5.1.2). Catalysed by pyrroline-5-carboxylate reductase: PYCR3 (103656712), PYCR1 (103666003), PYCR2 (103667173).
- L-Proline <=> (S)-1-Pyrroline-5-carboxylate. L-Proline + NADP+ <=> (S)-1-Pyrroline-5-carboxylate + NADPH + H+ (R01251, EC 1.5.1.2). Catalysed by pyrroline-5-carboxylate reductase: PYCR3, PYCR1, PYCR2.
- L-Proline <=> (S)-1-Pyrroline-5-carboxylate. L-Proline + Quinone <=> (S)-1-Pyrroline-5-carboxylate + Hydroquinone (R01253, EC 1.5.5.2). Catalysed by proline dehydrogenase: 103669266.
- ATP + Glycerol <=> ADP + sn-Glycerol 3-phosphate (R00847, EC 2.7.1.30). Catalysed by glycerol kinase: GK2 (103665346), GK (103668206).
- ATP + Glycerone <=> ADP + Glycerone phosphate (R01011, EC 2.7.1.29). Catalysed by triose/dihydroxyacetone kinase / FAD-AMP lyase (cyclizing): TKFC (103678225).
- ADP <=> ATP. ATP + H2O <=> ADP + Orthophosphate (R00086, EC 3.6.1.15, 3.6.1.5, 3.6.1.-). Catalysed by adenosinetriphosphatase: ENTPD2 (103675250); apyrase: ENTPD1 (103671702), ENTPD8 (103675256), ENTPD3 (103680467); nucleoside-triphosphatase: NTPCR (103661885).
- ATP + 1-Acylglycerol <=> ADP + 1-Acyl-sn-glycerol 3-phosphate (R02757, EC 2.7.1.94). Catalysed by acylglycerol kinase: AGK (103669022).
- Links 1-Acylglycerol and Glycerol. 1-Acylglycerol + H2O <=> Glycerol + Fatty acid (R01351, EC 3.1.1.23). Catalysed by acylglycerol lipase: MGLL (103669484); abhydrolase domain-containing protein 16A: ABHD16A (103682305).
- Links Glycerol and D-Glyceraldehyde. Glycerol + NAD+ <=> D-Glyceraldehyde + NADH + H+ (R01036, EC 1.1.1.21). Catalysed by aldehyde reductase: AKR1B1 (103678252).
- Links D-Glyceraldehyde and D-Glycerate. D-Glyceraldehyde + NAD+ + H2O <=> D-Glycerate + NADH + H+ (R01752, EC 1.2.1.3). Catalysed by aldehyde dehydrogenase (NAD+): ALDH16A1, ALDH3A2, ALDH2, ALDH1B1; aldehyde dehydrogenase family 9 member A1: ALDH9A1; aldehyde dehydrogenase family 7 member A1: ALDH7A1.
- Links Glycerol and Triacylglycerol. Glycerol + Fatty acid <=> Triacylglycerol (R01350, EC 3.1.1.34). Catalysed by lipoprotein lipase: LPL (103676703).
- Links Triacylglycerol and 1,2-Diacyl-sn-glycerol. Triacylglycerol + H2O <=> 1,2-Diacyl-sn-glycerol + Fatty acid (R02250, EC 3.1.1.3). Catalysed by bile salt-stimulated lipase: CEL (103670398); patatin-like phospholipase domain-containing protein 3: PNPLA3 (103674044); pancreatic triacylglycerol lipase: 103657518; pancreatic lipase-related protein 1: PNLIPRP1 (103657521); pancreatic lipase-related protein 2: 103659284; pancreatic lipase-related protein 3: PNLIPRP3 (103657507); gastric triacylglycerol lipase: LIPF (103661926); patatin-like phospholipase domain-containing protein 2: PNPLA2 (103671100); hepatic triacylglycerol lipase: LIPC (103676793); endothelial lipase: LIPG (103665213).
- 1,2-Diacyl-sn-glycerol <=> Phosphatidate. Phosphatidate + H2O <=> 1,2-Diacyl-sn-glycerol + Orthophosphate (R02239, EC 3.1.3.4). Catalysed by phospholipid phosphatase: PLPP1 (103663676), PLPP3 (103670677), PLPP2 (103681620); phosphatidate phosphatase LPIN: LPIN2 (103662669), LPIN1 (103665286), LPIN3 (103669890); diacylglycerol diphosphate phosphatase / phosphatidate phosphatase: PLPP5 (103659145), PLPP4 (103659372).
- Phosphatidylserine <=> Phosphatidylethanolamine. Phosphatidylserine <=> Phosphatidylethanolamine + CO2 (R02055, EC 4.1.1.65). Catalysed by phosphatidylserine decarboxylase: PISD (103681079).
- Phosphatidylethanolamine <=> Phosphatidate. Phosphatidylethanolamine + H2O <=> Ethanolamine + Phosphatidate (R02051, EC 3.1.4.4). Catalysed by phospholipase D1/2: 103660447, PLD1 (103676145); phospholipase D3/4: PLD3 (103661041), PLD4 (103676909).
- Phosphatidate <=> CDP-diacylglycerol. CTP + Phosphatidate <=> Diphosphate + CDP-diacylglycerol (R01799, EC 2.7.7.41). Catalysed by phosphatidate cytidylyltransferase: CDS1 (103665424), CDS2 (103674538).
- Phosphatidylcholine <=> Phosphatidate. Phosphatidylcholine + H2O <=> Phosphatidate + Choline (R01310, EC 3.1.4.4). Catalysed by phospholipase D1/2: 103660447, PLD1; phospholipase D3/4: PLD3, PLD4.
- Phosphatidate <=> 1-Acyl-sn-glycerol 3-phosphate. Phosphatidate + CoA <=> 1-Acyl-sn-glycerol 3-phosphate + Acyl-CoA (R02241, EC 2.3.1.51). Catalysed by lysophosphatidate acyltransferase: AGPAT2 (103675286), AGPAT1 (103682278); lysocardiolipin and lysophospholipid acyltransferase: LCLAT1 (103671609); lysophospholipid acyltransferase 1/2: MBOAT2 (103661097), MBOAT1 (103678364); lysophosphatidic acid acyltransferase / lysophosphatidylinositol acyltransferase: AGPAT4 (103660824), AGPAT3 (103680700); lysophosphatidiate acyltransferase: AGPAT5 (103676939).
- 1,2-Diacyl-sn-glycerol <=> Phosphatidate. ATP + 1,2-Diacyl-sn-glycerol <=> ADP + Phosphatidate (R02240, EC 2.7.1.107). Catalysed by diacylglycerol kinase (ATP): DGKB (103658830), DGKD (103662659), DGKK (103667275), DGKE (103667474), DGKI (103669115), DGKZ (103672392), DGKG (103676060), DGKQ (103676883), DGKH (103677563), DGKA (103682485).
- Links Triacylglycerol and 1,2-Diacyl-sn-glycerol. Triacylglycerol + CoA <=> 1,2-Diacyl-sn-glycerol + Acyl-CoA (R02251, EC 2.3.1.20). Catalysed by diacylglycerol O-acyltransferase 1: 103656696; diacylglycerol O-acyltransferase 2: DGAT2 (103678126); 2-acylglycerol O-acyltransferase 3: MOGAT3 (103670128).
- Phosphatidylcholine <=> (9Z,12Z,15Z)-Octadecatrienoic acid. Phosphatidylcholine + H2O <=> 1-Acyl-sn-glycero-3-phosphocholine + (9Z,12Z,15Z)-Octadecatrienoic acid (R07859, EC 3.1.1.4). Catalysed by secretory phospholipase A2: PLA2G12A (103661738), PLA2G2D (103666594), PLA2G5 (103666595), 103666596, PLA2G2C (103666807), PLA2G2F (103666808), PLA2G12B (103667814), 103668617, PLA2G1B (103678328), PLA2G3 (103681088); phospholipase B1, membrane-associated: PLB1 (103671911); cytosolic phospholipase A2: PLA2G4A (103668635), PLA2G4E (103673432), PLA2G4F (103673531), PLA2G4D (103673532); calcium-independent phospholipase A2: PLA2G6 (103676531); HRAS-like suppressor 3: 103679410, PLAAT3 (103679412).
- Phosphatidylcholine <=> (9Z,12Z,15Z)-Octadecatrienoic acid. Phosphatidylcholine + H2O <=> 2-Acyl-sn-glycero-3-phosphocholine + (9Z,12Z,15Z)-Octadecatrienoic acid (R07860, EC 3.1.1.32). Catalysed by HRAS-like suppressor 3: 103679410, PLAAT3.
- Phosphatidylethanolamine <=> 1,2-Diacyl-sn-glycerol. Phosphatidylethanolamine + H2O <=> 1,2-Diacyl-sn-glycerol + Ethanolamine phosphate (R02052, EC 3.1.4.62). Catalysed by sphingomyelin synthase / ceramide phosphoethanolamine synthase / phosphatidylethanolamine phospholipase C: SGMS2 (103661724), SGMS1 (103661914); ceramide phosphoethanolamine synthase / phosphatidylethanolamine phospholipase C: SAMD8 (103667844).
- Phosphatidylethanolamine <=> Phosphatidyl-N-methylethanolamine. S-Adenosyl-L-methionine + Phosphatidylethanolamine <=> S-Adenosyl-L-homocysteine + Phosphatidyl-N-methylethanolamine (R02056, EC 2.1.1.17). Catalysed by phosphatidylethanolamine/phosphatidyl-N-methylethanolamine N-methyltransferase: PEMT (103658492).
- Phosphatidyl-N-methylethanolamine <=> Phosphatidyl-N-dimethylethanolamine. S-Adenosyl-L-methionine + Phosphatidyl-N-methylethanolamine <=> S-Adenosyl-L-homocysteine + Phosphatidyl-N-dimethylethanolamine (R03424, EC 2.1.1.71). Catalysed by phosphatidylethanolamine/phosphatidyl-N-methylethanolamine N-methyltransferase: PEMT.
- Phosphatidyl-N-dimethylethanolamine <=> Phosphatidylcholine. S-Adenosyl-L-methionine + Phosphatidyl-N-dimethylethanolamine <=> S-Adenosyl-L-homocysteine + Phosphatidylcholine (R01320, EC 2.1.1.71). Catalysed by phosphatidylethanolamine/phosphatidyl-N-methylethanolamine N-methyltransferase: PEMT.
- Phosphatidylethanolamine <=> 1,2-Diacyl-sn-glycerol. CDP-ethanolamine + 1,2-Diacyl-sn-glycerol <=> CMP + Phosphatidylethanolamine (R02057, EC 2.7.8.1). Catalysed by ethanolaminephosphotransferase: SELENOI (103671667); choline/ethanolamine phosphotransferase: CEPT1 (103675028).
- Phosphatidylserine <=> Phosphatidylethanolamine. Phosphatidylethanolamine + L-Serine <=> Phosphatidylserine + Ethanolamine (R07376, EC 2.7.8.29). Catalysed by phosphatidylserine synthase 2: PTDSS2 (103671087).
- ADP <=> ATP. ATP + NDP <=> ADP + Nucleoside triphosphate (R00331, EC 2.7.4.6). Catalysed by nucleoside-diphosphate kinase: NME1 (103660254), NME7 (103667663), NME4 (103668454), NME6 (103674858), NME3 (121103858), 121105022; adenylate/nucleoside-diphosphate kinase: AK9 (103677023).
- L-Ornithine <=> L-Glutamate 5-semialdehyde. L-Ornithine + 2-Oxoglutarate <=> L-Glutamate 5-semialdehyde + L-Glutamate (R00667, EC 2.6.1.13). Catalysed by ornithine--oxo-acid transaminase: OAT (103658039).
- L-Glutamate 5-semialdehyde <=> L-Glutamyl 5-phosphate. L-Glutamate 5-semialdehyde + Orthophosphate + NADP+ <=> L-Glutamyl 5-phosphate + NADPH + H+ (R03313, EC 1.2.1.41). Catalysed by delta-1-pyrroline-5-carboxylate synthetase: ALDH18A1.
- L-Ornithine <=> Putrescine. L-Ornithine <=> Putrescine + CO2 (R00670, EC 4.1.1.17). Catalysed by ornithine decarboxylase: ODC1 (103660657), 103666747.
- N-Methylputrescine <=> 1-Methylpyrrolinium. N-Methylputrescine + Oxygen + H+ <=> 1-Methylpyrrolinium + Hydrogen peroxide + Ammonia (R04027, EC 1.4.3.21). Catalysed by primary-amine oxidase: AOC2, AOC3.
- S-Adenosylmethioninamine + Putrescine <=> Spermidine. S-Adenosylmethioninamine + Putrescine <=> 5'-Methylthioadenosine + Spermidine (R01920, EC 2.5.1.16). Catalysed by spermidine synthase: SRM (103666865).
- sn-Glycerol 3-phosphate <=> Glycerone phosphate. sn-Glycerol 3-phosphate + NAD+ <=> Glycerone phosphate + NADH + H+ (R00842, EC 1.1.1.8). Catalysed by glycerol-3-phosphate dehydrogenase (NAD+): GPD1 (103675473), GPD1L (103682026).
- sn-Glycerol 3-phosphate <=> Glycerone phosphate. sn-Glycerol 3-phosphate + FAD <=> Glycerone phosphate + FADH2 (R00848, EC 1.1.5.3). Catalysed by glycerol-3-phosphate dehydrogenase: GPD2 (103659477).
- sn-Glycerol 3-phosphate <=> 1-Acyl-sn-glycerol 3-phosphate. sn-Glycerol 3-phosphate + Acyl-CoA <=> 1-Acyl-sn-glycerol 3-phosphate + CoA (R00851, EC 2.3.1.15). Catalysed by glycerol-3-phosphate O-acyltransferase 1/2: GPAM (103657076), GPAT2 (103671878); glycerol-3-phosphate O-acyltransferase 3/4: GPAT3 (103665375), GPAT4 (103677063).
- D-Ribulose 5-phosphate <=> D-Xylulose 5-phosphate (R01529, EC 5.1.3.1). Catalysed by ribulose-phosphate 3-epimerase: RPE (103659816).
- 4-Hydroxy-3-polyprenylbenzoate <=> 3,4-Dihydroxy-5-polyprenylbenzoate. 4-Hydroxy-3-polyprenylbenzoate + 2 Reduced [2Fe-2S] ferredoxin + Oxygen + 2 H+ <=> 3,4-Dihydroxy-5-polyprenylbenzoate + 2 Oxidized [2Fe-2S] ferredoxin + H2O (R08770, EC 1.14.15.45). Catalysed by 4-hydroxy-3-polyprenylbenzoate 5-hydroxylase / 2-methoxy-6-polyprenylphenol 4-hydroxylase: COQ6 (103671276).
- 3,4-Dihydroxy-5-polyprenylbenzoate <=> 3-Methoxy-4-hydroxy-5-polyprenylbenzoate. 3,4-Dihydroxy-5-polyprenylbenzoate + S-Adenosyl-L-methionine <=> 3-Methoxy-4-hydroxy-5-polyprenylbenzoate + S-Adenosyl-L-homocysteine (R08771, EC 2.1.1.114). Catalysed by polyprenyldihydroxybenzoate methyltransferase / 3-demethylubiquinol 3-O-methyltransferase: COQ3 (103675878).
- 3-Methoxy-4-hydroxy-5-polyprenylbenzoate <=> 2-Polyprenyl-6-methoxyphenol. 3-Methoxy-4-hydroxy-5-polyprenylbenzoate <=> 2-Polyprenyl-6-methoxyphenol + CO2 (R08772, EC 4.1.1.130). Catalysed by 4-hydroxy-3-methoxy-5-polyprenylbenzoate decarboxylase: COQ4 (103670285).
- 2-Polyprenyl-6-methoxyphenol <=> 2-Polyprenyl-6-methoxy-1,4-benzoquinone. 2-Polyprenyl-6-methoxyphenol + Oxygen <=> 2-Polyprenyl-6-methoxy-1,4-benzoquinone + H2O (R08773, EC 1.14.13.-). Catalysed by 4-hydroxy-3-polyprenylbenzoate 5-hydroxylase / 2-methoxy-6-polyprenylphenol 4-hydroxylase: COQ6.
- 2-Polyprenyl-6-methoxy-1,4-benzoquinone <=> 2-Polyprenyl-3-methyl-6-methoxy-1,4-benzoquinone. 2-Polyprenyl-6-methoxy-1,4-benzoquinone + S-Adenosyl-L-methionine <=> 2-Polyprenyl-3-methyl-6-methoxy-1,4-benzoquinone + S-Adenosyl-L-homocysteine (R08774). Catalysed by 2-methoxy-6-polyprenyl-1,4-benzoquinol methylase: COQ5.
- 2-Polyprenyl-3-methyl-6-methoxy-1,4-benzoquinone <=> 2-Polyprenyl-3-methyl-5-hydroxy-6-methoxy-1,4-benzoquinone. 2-Polyprenyl-3-methyl-6-methoxy-1,4-benzoquinone + Reduced acceptor + Oxygen <=> 2-Polyprenyl-3-methyl-5-hydroxy-6-methoxy-1,4-benzoquinone + Acceptor + H2O (R08775, EC 1.14.13.-). Catalysed by 3-demethoxyubiquinol 3-hydroxylase: COQ7.
- 2-Polyprenyl-3-methyl-5-hydroxy-6-methoxy-1,4-benzoquinone <=> Ubiquinone. 2-Polyprenyl-3-methyl-5-hydroxy-6-methoxy-1,4-benzoquinone + S-Adenosyl-L-methionine <=> Ubiquinone + S-Adenosyl-L-homocysteine (R08781, EC 2.1.1.64). Catalysed by polyprenyldihydroxybenzoate methyltransferase / 3-demethylubiquinol 3-O-methyltransferase: COQ3.
- 2-Polyprenyl-3-methyl-6-methoxy-1,4-benzoquinone <=> 2-Polyprenyl-3-methyl-5-hydroxy-6-methoxy-1,4-benzoquinone. 2-Polyprenyl-3-methyl-6-methoxy-1,4-benzoquinone + NADH + Oxygen <=> 2-Polyprenyl-3-methyl-5-hydroxy-6-methoxy-1,4-benzoquinone + NAD+ + H2O (R13408, EC 1.14.13.253). Catalysed by 3-demethoxyubiquinone 3-hydroxylase (NADH): COQ7.
- D-Fructose 6-phosphate <=> D-Fructose 1,6-bisphosphate. ATP + D-Fructose 6-phosphate <=> ADP + D-Fructose 1,6-bisphosphate (R00756, EC 2.7.1.11). Catalysed by 6-phosphofructokinase 1: PFKP (103673987), PFKM (103675430), PFKL (103680750).
- D-Fructose 1,6-bisphosphate <=> Glycerone phosphate + D-Glyceraldehyde 3-phosphate (R01068, EC 4.1.2.13). Catalysed by fructose-bisphosphate aldolase, class I: ALDOA (103657831), ALDOC (103667228), ALDOB (103678527).
- D-Glyceraldehyde 3-phosphate <=> Glycerone phosphate (R01015, EC 5.3.1.1). Catalysed by triosephosphate isomerase (TIM): TPI1 (103656184).
- D-Glyceraldehyde 3-phosphate <=> 3-Phospho-D-glyceroyl phosphate. D-Glyceraldehyde 3-phosphate + Orthophosphate + NAD+ <=> 3-Phospho-D-glyceroyl phosphate + NADH + H+ (R01061, EC 1.2.1.12). Catalysed by glyceraldehyde 3-phosphate dehydrogenase (phosphorylating): GAPDH (103656199), 103656900, 103679768, 121101896; glyceraldehyde-3-phosphate dehydrogenase (phosphorylating), spermatogenic: GAPDHS (103682559).
- D-Glyceraldehyde 3-phosphate + D-Fructose 6-phosphate <=> D-Erythrose 4-phosphate + D-Xylulose 5-phosphate. D-Fructose 6-phosphate + D-Glyceraldehyde 3-phosphate <=> D-Erythrose 4-phosphate + D-Xylulose 5-phosphate (R01067, EC 2.2.1.1). Catalysed by transketolase: TKTL2 (103658115), TKT (103674743), TKTL1 (103679664).
- D-Glyceraldehyde 3-phosphate + Sedoheptulose 7-phosphate <=> D-Xylulose 5-phosphate + D-Ribose 5-phosphate. Sedoheptulose 7-phosphate + D-Glyceraldehyde 3-phosphate <=> D-Ribose 5-phosphate + D-Xylulose 5-phosphate (R01641, EC 2.2.1.1). Catalysed by transketolase: TKTL2, TKT, TKTL1.
- D-Ribose 5-phosphate <=> 5-Phospho-alpha-D-ribose 1-diphosphate. ATP + D-Ribose 5-phosphate <=> AMP + 5-Phospho-alpha-D-ribose 1-diphosphate (R01049, EC 2.7.6.1). Catalysed by ribose-phosphate pyrophosphokinase: PRPS1L1 (103658847), PRPS2 (103668100), PRPS1 (103668933).
- D-Ribose 5-phosphate <=> D-Ribulose 5-phosphate (R01056, EC 5.3.1.6). Catalysed by ribose 5-phosphate isomerase A: RPIA (103671856).
- D-Glyceraldehyde 3-phosphate + Sedoheptulose 7-phosphate <=> D-Erythrose 4-phosphate + D-Fructose 6-phosphate. Sedoheptulose 7-phosphate + D-Glyceraldehyde 3-phosphate <=> D-Erythrose 4-phosphate + D-Fructose 6-phosphate (R08575, EC 2.2.1.2). Catalysed by transaldolase: TALDO1 (103671039).
- D-Fructose 6-phosphate <=> D-Fructose 1,6-bisphosphate. D-Fructose 1,6-bisphosphate + H2O <=> D-Fructose 6-phosphate + Orthophosphate (R00762, EC 3.1.3.11). Catalysed by fructose-1,6-bisphosphatase I: FBP2 (103682210), FBP1 (103682232).
- L-2-Aminoadipate <=> 2-Oxoadipate. L-2-Aminoadipate + 2-Oxoglutarate <=> 2-Oxoadipate + L-Glutamate (R01939, EC 2.6.1.39). Catalysed by kynurenine/2-aminoadipate aminotransferase: AADAT (103658154).
- 2-Oxoadipate <=> Glutaryl-CoA. 2-Oxoadipate + CoA + NAD+ <=> Glutaryl-CoA + CO2 + NADH + H+ (R01933, EC 1.2.1.-). Catalysed by dihydrolipoyl dehydrogenase: DLD; 2-oxoglutarate dehydrogenase E2 component (dihydrolipoamide succinyltransferase): DLST; 2-oxoadipate dehydrogenase E1 component: DHTKD1 (103676290).
- Glutaryl-CoA <=> Crotonoyl-CoA. Glutaryl-CoA + Electron-transferring flavoprotein <=> Crotonoyl-CoA + Reduced electron-transferring flavoprotein + CO2 (R02488, EC 1.3.8.6). Catalysed by glutaryl-CoA dehydrogenase: GCDH (103682148).
- L-2-Aminoadipate 6-semialdehyde <=> N6-(L-1,3-Dicarboxypropyl)-L-lysine. N6-(L-1,3-Dicarboxypropyl)-L-lysine + NAD+ + H2O <=> L-Glutamate + L-2-Aminoadipate 6-semialdehyde + NADH + H+ (R02313, EC 1.5.1.9). Catalysed by alpha-aminoadipic semialdehyde synthase: AASS (103676605).

This pathway is Biosynthesis of secondary metabolites - Ursus maritimus (polar bear).
KEGG pathway umr01110
